even iso-branched-chain fatty acid biosynthesis in an organism or community that the file does not name
Subsystem of Oscillatoria-nigro-viridis (paromita98/RECONSTRUCTION-OF-GENOME-SCALE-METABOLIC-MODEL), a genome-scale metabolic model of an organism or community that the file does not name. It holds 71 reactions and 10 genes.

- 2-Oxoglutarate + L-Leucine <-> L-Glutamate + 4MOP in the cytosol. L-Leucine:2-oxoglutarate aminotransferase (EC 2.6.1.42), encoded by NC_019729_1_4622388_4621483.
- 2-Oxoglutarate + L-Valine <-> L-Glutamate + 3-Methyl-2-oxobutanoate in the cytosol. L-Valine:2-oxoglutarate aminotransferase (EC 2.6.1.42), encoded by NC_019729_1_4622388_4621483.
- 2-Oxoglutarate + L-Isoleucine <-> L-Glutamate + 3MOP in the cytosol. L-Isoleucine:2-oxoglutarate aminotransferase (EC 2.6.1.42), encoded by NC_019729_1_4622388_4621483.
- NAD + CoA + 3MOP -> CO2 + NADH + 2-Methylbutyryl-CoA in the cytosol. (S)-3-methyl-2-oxopentanoate:NAD+ 2-oxidoreductase (CoA-methylbutanoylating) (EC 1.2.1.25), encoded by NC_019729_1_2086863_2087807.
- NAD + CoA + 3-Methyl-2-oxobutanoate -> CO2 + NADH + Isobutyryl-CoA in the cytosol. 3-methyl-2-oxobutanoate:NAD+ oxidoreductase (CoA-mehtylpropanoylating) (EC 1.2.1.25), encoded by NC_019729_1_2086863_2087807.
- NAD + CoA + 4MOP -> CO2 + NADH + Isovaleryl-CoA in the cytosol. 4-methyl-2-oxopentanoate:NAD+ oxidoreductase (CoA-mehtylpropanoylating) (EC 1.2.1.25), encoded by NC_019729_1_2086863_2087807.
- H+ + NADH + (2E)-Dodecenoyl-[acp] -> NAD + Dodecanoyl-ACP in the cytosol. Dodecanoyl-[acyl-carrier protein]:malonyl-CoA C-acyltransferase(decarboxylating, oxoacyl- and enoyl-reducing) (EC 1.3.1.9), encoded by NC_019729_1_6474350_6475123.
- H+ + Dodecanoyl-ACP + Malonyl-acyl-carrierprotein- -> CO2 + 3-oxotetradecanoyl-acp + ACP in the cytosol. dodecanoyl-[acyl-carrier-protein]:malonyl-[acyl-carrier-protein] C-acyltransferase (decarboxylating) (EC 2.3.1.179, 2.3.1.41), encoded by NC_019729_1_1586408_1585446 or NC_019729_1_2585657_2584425.
- NADP + HMA <-> H+ + NADPH + 3-oxotetradecanoyl-acp in the cytosol. (3R)-3-Hydroxytetradecanoyl-[acyl-carrier-protein]:NADP+ oxidoreductase (EC 1.1.1.100), encoded by NC_019729_1_5991092_5991823.
- H2O + Dodecanoyl-ACP -> H+ + ACP + ddca in the cytosol. Dodecanoyl-[acyl-carrier-protein] hydrolase (EC 3.1.2.21), encoded by NC_019729_1_3265960_3268197 or NC_019729_1_4676274_4674046 or NC_019763_1_259536_257080.
- (R)-3-Hydroxybutanoyl-[acyl-carrier protein] -> H2O + But-2-enoyl-[acyl-carrier protein] in the cytosol. (3R)-3-Hydroxybutanoyl-[acyl-carrier-protein] hydro-lyase (EC 4.2.1.59, 4.2.1.58, 4.2.1.60, 4.2.1.61), no gene assigned.
- H+ + NADH + But-2-enoyl-[acyl-carrier protein] -> NAD + Butyryl-ACP in the cytosol. Butyryl-[acyl-carrier protein]:malonyl-CoA C-acyltransferase(decarboxylating, oxoacyl- and enoyl-reducing) (EC 1.3.1.9), encoded by NC_019729_1_6474350_6475123.
- H+ + Butyryl-ACP + Malonyl-acyl-carrierprotein- -> CO2 + 3-Oxohexanoyl-[acp] + ACP in the cytosol. butyryl-[acyl-carrier protein]:malonyl-[acyl-carrier-protein] C-acyltransferase (decarboxylating) (EC 2.3.1.179, 2.3.1.41), encoded by NC_019729_1_1586408_1585446 or NC_019729_1_2585657_2584425.
- NADP + D-3-Hydroxyhexanoyl-[acp] <-> H+ + NADPH + 3-Oxohexanoyl-[acp] in the cytosol. (3R)-3-Hydroxyhexanoyl-[acyl-carrier-protein]:NADP+ oxidoreductase (EC 1.1.1.100), encoded by NC_019729_1_5991092_5991823.
- H+ + NADPH + But-2-enoyl-[acyl-carrier protein] -> NADP + Butyryl-ACP in the cytosol. Butyryl-[acyl-carrier protein]:malonyl-CoA C-acyltransferase(decarboxylating, oxoacyl- and enoyl-reducing and thioester-hydrolysing) (EC 1.3.1.39, 1.3.1.10), encoded by NC_019729_1_6474341_6475099.
- (R)-3-Hydroxyacyl-[acyl-carrier protein] <-> H2O + But-2-enoyl-[acyl-carrier protein] in the cytosol. 3-hydroxyacyl-[acyl-carrier-protein] dehydratase (n-C4:0) (EC 4.2.1.59, 4.2.1.58, 4.2.1.60, 4.2.1.61), no gene assigned.
- D-3-Hydroxyhexanoyl-[acp] <-> H2O + (2E)-Hexenoyl-[acp] in the cytosol. (3R)-3-Hydroxybutanoyl-[acyl-carrier-protein] hydro-lyase (EC 2.3.1.86), no gene assigned.
- H+ + NADH + (2E)-Hexenoyl-[acp] -> NAD + Hexanoyl-ACP in the cytosol. Hexanoyl-[acyl-carrier protein]:malonyl-CoA C-acyltransferase(decarboxylating, oxoacyl- and enoyl-reducing) (EC 1.3.1.9), encoded by NC_019729_1_6474350_6475123.
- H+ + Hexanoyl-ACP + Malonyl-acyl-carrierprotein- -> CO2 + 3-oxooctanoyl-acp + ACP in the cytosol. hexanoyl-[acyl-carrier protein]:malonyl-[acyl-carrier-protein] C-acyltransferase (decarboxylating) (EC 2.3.1.179, 2.3.1.41), encoded by NC_019729_1_1586408_1585446 or NC_019729_1_2585657_2584425.
- NADP + (R)-3-Hydroxyoctanoyl-[acyl-carrier protein] <-> H+ + NADPH + 3-oxooctanoyl-acp in the cytosol. (3R)-3-Hydroxyoctanoyl-[acyl-carrier-protein]:NADP+ oxidoreductase (EC 1.1.1.100), encoded by NC_019729_1_5991092_5991823.
- H+ + NADPH + (2E)-Hexenoyl-[acp] -> NADP + Hexanoyl-ACP in the cytosol. Hexanoyl-[acyl-carrier protein]:oxoacyl- and enoyl-reducing and thioester-hydrolysing) (EC 1.3.1.39, 1.3.1.10), encoded by NC_019729_1_6474341_6475099.
- R-3-hydroxypalmitoyl-acyl-carrierprotein- <-> H2O + (2E)-Hexadecenoyl-[acp] in the cytosol. (3R)-3-Hydroxypalmitoyl-[acyl-carrier-protein] hydro-lyase (EC 2.3.1.86), no gene assigned.
- H+ + NADH + (2E)-Hexadecenoyl-[acp] -> NAD + hexadecanoyl-acp in the cytosol. Hexadecanoyl-[acyl-carrier protein]:malonyl-CoA C-acyltransferase(decarboxylating, oxoacyl- and enoyl-reducing) (EC 1.3.1.9), encoded by NC_019729_1_6474350_6475123.
- H+ + NADPH + (2E)-Hexadecenoyl-[acp] -> NADP + hexadecanoyl-acp in the cytosol. Hexadecanoyl-[acyl-carrier protein:malonyl-CoA C-acyltransferase(decarboxylating, oxoacyl- and enoyl-reducing and thioester-hydrolysing) (EC 1.3.1.39, 1.3.1.10), encoded by NC_019729_1_6474341_6475099.
- H+ + NADH + (2E)-Hexadecenoyl-[acp] -> NAD + Palmitoyl-ACP in the cytosol. trans hexadecenoyl-[acp] reductase (EC 1.3.1.9), encoded by NC_019729_1_6474350_6475123.
- H+ + NADPH + (2E)-Hexadecenoyl-[acp] <-> NADP + Palmitoyl-ACP in the cytosol. trans hexadecenoyl-[acp] reductase (NADPH, B-specific) (EC 1.3.1.39, 1.3.1.10), encoded by NC_019729_1_6474341_6475099.
- (R)-3-Hydroxyoctanoyl-[acyl-carrier protein] -> H2O + (2E)-Octenoyl-[acp] in the cytosol. (3R)-3-Hydroxybutanoyl-[acyl-carrier-protein] hydro-lyase (EC 2.3.1.86), no gene assigned.
- H+ + NADH + (2E)-Octenoyl-[acp] -> NAD + Octanoyl-ACP in the cytosol. Octanoyl-[acyl-carrier protein]:malonyl-CoA C-acyltransferase(decarboxylating, oxoacyl- and enoyl-reducing) (EC 1.3.1.9), encoded by NC_019729_1_6474350_6475123.
- H+ + Octanoyl-ACP + Malonyl-acyl-carrierprotein- -> CO2 + 3-oxodecanoyl-acp + ACP in the cytosol. Octanoyl-[acyl-carrier protein]:malonyl-[acyl-carrier-protein] C-acyltransferase (decarboxylating) (EC 2.3.1.179, 2.3.1.41), encoded by NC_019729_1_1586408_1585446 or NC_019729_1_2585657_2584425.
- H+ + NADPH + 3-oxodecanoyl-acp -> NADP + (R)-3-Hydroxydecanoyl-[acyl-carrier protein] in the cytosol. (3R)-3-Hydroxydecanoyl-[acyl-carrier-protein]:NADP+ oxidoreductase (EC 1.1.1.100), encoded by NC_019729_1_5991092_5991823.
- (R)-3-Hydroxydecanoyl-[acyl-carrier protein] <-> H2O + (2E)-Decenoyl-[acp] in the cytosol. (3R)-3-Hydroxybutanoyl-[acyl-carrier-protein] hydro-lyase (EC 2.3.1.86), no gene assigned.
- H+ + NADH + (2E)-Decenoyl-[acp] -> NAD + Decanoyl-ACP in the cytosol. Decanoyl-[acyl-carrier protein]:malonyl-CoA C-acyltransferase(decarboxylating, oxoacyl- and enoyl-reducing) (EC 1.3.1.9), encoded by NC_019729_1_6474350_6475123.
- H+ + Decanoyl-ACP + Malonyl-acyl-carrierprotein- -> CO2 + 3-oxododecanoyl-acp + ACP in the cytosol. Decanoyl-[acyl-carrier protein]:malonyl-[acyl-carrier-protein] C-acyltransferase (decarboxylating) (EC 2.3.1.179, 2.3.1.41), encoded by NC_019729_1_1586408_1585446 or NC_019729_1_2585657_2584425.
- NADP + D-3-Hydroxydodecanoyl-[acp] <-> H+ + NADPH + 3-oxododecanoyl-acp in the cytosol. (3R)-3-Hydroxydodecanoyl-[acyl-carrier-protein]:NADP+ oxidoreductase (EC 1.1.1.100), encoded by NC_019729_1_5991092_5991823.
- H2O + Decanoyl-ACP -> H+ + ACP + Decanoate in the cytosol. fatty-acyl-ACP hydrolase (EC 3.1.2.14), no gene assigned.
- H+ + NADPH + (2E)-Decenoyl-[acp] -> NADP + Decanoyl-ACP in the cytosol. Decanoyl-[acyl-carrier protein]:malonyl-CoA C-acyltransferase(decarboxylating, oxoacyl- and enoyl-reducing and thioester-hydrolysing) (EC 1.3.1.39, 1.3.1.10), encoded by NC_019729_1_6474341_6475099.
- H2O + Octanoyl-ACP -> H+ + ACP + octanoate in the cytosol. fatty-acyl-ACP hydrolase (EC 3.1.2.14), no gene assigned.
- H+ + NADPH + (2E)-Octenoyl-[acp] -> NADP + Octanoyl-ACP in the cytosol. Octanoyl-[acyl-carrier protein]:malonyl-CoA C-acyltransferase(decarboxylating, oxoacyl- and enoyl-reducing and thioester-hydrolysing) (EC 1.3.1.39, 1.3.1.10), encoded by NC_019729_1_6474341_6475099.
- HMA <-> H2O + (2E)-Tetradecenoyl-[acp] in the cytosol. (3R)-3-Hydroxypalmitoyl-[acyl-carrier-protein] hydro-lyase (EC 2.3.1.86), no gene assigned.
- H+ + NADH + (2E)-Tetradecenoyl-[acp] -> NAD + Myristoyl-ACP in the cytosol. Tetradecanoyl-[acyl-carrier protein]:malonyl-CoA C-acyltransferase(decarboxylating, oxoacyl- and enoyl-reducing) (EC 1.3.1.9), encoded by NC_019729_1_6474350_6475123.
- H+ + Myristoyl-ACP + Malonyl-acyl-carrierprotein- -> CO2 + 3-oxohexadecanoyl-acp + ACP in the cytosol. Tetradecanoyl-[acyl-carrier protein]:malonyl-[acyl-carrier-protein] C-acyltransferase (decarboxylating) (EC 2.3.1.179, 2.3.1.41), encoded by NC_019729_1_1586408_1585446 or NC_019729_1_2585657_2584425.
- NADP + R-3-hydroxypalmitoyl-acyl-carrierprotein- <-> H+ + NADPH + 3-oxohexadecanoyl-acp in the cytosol. (3R)-3-Hydroxypalmitoyl-[acyl-carrier-protein]:NADP+ oxidoreductase (EC 1.1.1.100), encoded by NC_019729_1_5991092_5991823.
- H2O + Myristoyl-ACP -> H+ + ACP + Myristic acid in the cytosol. fatty-acyl-ACP hydrolase (EC 3.1.2.14), no gene assigned.
- H+ + NADPH + (2E)-Tetradecenoyl-[acp] -> NADP + Myristoyl-ACP in the cytosol. Tetradecanoyl-[acyl-carrier protein]:malonyl-CoA C-acyltransferase(decarboxylating, oxoacyl- and enoyl-reducing and thioester-hydrolysing) (EC 1.3.1.39, 1.3.1.10), encoded by NC_019729_1_6474341_6475099.
- NADP + (R)-3-Hydroxybutanoyl-[acyl-carrier protein] <-> H+ + NADPH + Acetoacetyl-ACP in the cytosol. (3R)-3-Hydroxybutanoyl-[acyl-carrier protein]:NADP+ oxidoreductase (EC 1.1.1.100), encoded by NC_019729_1_5991092_5991823.
- H+ + Malonyl-acyl-carrierprotein- + Acetyl-ACP -> CO2 + Acetoacetyl-ACP + ACP in the cytosol. Acyl-[acyl-carrier-protein]:malonyl-[acyl-carrier-protein] C-acyltransferase (decarboxylating) (EC 2.3.1.179, 2.3.1.41), encoded by NC_019729_1_1586408_1585446 or NC_019729_1_2585657_2584425.
- H+ + NADPH + (2E)-Dodecenoyl-[acp] -> NADP + Dodecanoyl-ACP in the cytosol. Dodecanoyl-[acyl-carrier protein]: malonyl-CoA C-acyltransferase(decarboxylating, oxoacyl- and enoyl-reducing and thioester-hydrolysing) (EC 1.3.1.39, 1.3.1.10), encoded by NC_019729_1_6474341_6475099.
- H+ + NADH + trans-2,3-Dehydroacyl-[acyl-carrier protein] -> NAD + Acyl-[acyl-carrier protein] in the cytosol. acyl-[acyl-carrier-protein]:NAD+ oxidoreductase (EC 1.3.1.9), encoded by NC_019729_1_6474350_6475123.
- H+ + NADPH + trans-2,3-Dehydroacyl-[acyl-carrier protein] -> NADP + Acyl-[acyl-carrier protein] in the cytosol. Acyl-[acyl-carrier protein]:NADP+ oxidoreductase (A-specific) (EC 1.3.1.39, 1.3.1.10), encoded by NC_019729_1_6474341_6475099.
- R-3-hydroxypalmitoyl-acyl-carrierprotein- <-> H2O + 2-Hexadecenoyl-[acyl-carrier protein] in the cytosol. (3R)-3-Hydroxypalmitoyl-[acyl-carrier protein] hydro-lyase (EC 4.2.1.59, 4.2.1.58, 4.2.1.60, 4.2.1.61), no gene assigned.
- H+ + NADH + (2E)-Octadecenoyl-[acp] -> NAD + Stearoyl-[acyl-carrier protein] in the cytosol. rxn07579 (EC 1.3.1.9), encoded by NC_019729_1_6474350_6475123.
- H2O + Stearoyl-[acyl-carrier protein] -> H+ + ACP + ocdca in the cytosol. RXN-9548 (EC 3.1.2.14), no gene assigned.
- H+ + NADPH + 3-oxo-cis-dodec-5-enoyl-[acyl-carrier protein] <-> NADP + (R)-3-hydroxy-cis-dodec-5-enoyl-[acyl-carrier protein] in the cytosol. 3-oxoacyl-[acyl-carrier-protein] reductase (n-C12:1) (EC 1.1.1.100), encoded by NC_019729_1_5991092_5991823.
- (R)-3-hydroxy-cis-dodec-5-enoyl-[acyl-carrier protein] -> H2O + trans-3-cis-5-dodecenoyl-[acyl-carrier protein] in the cytosol. 3-hydroxyacyl-[acyl-carrier-protein] dehydratase (n-C12:1) (EC 4.2.1.59, 4.2.1.58, 4.2.1.60, 4.2.1.61), no gene assigned.
- H+ + NADH + trans-3-cis-5-dodecenoyl-[acyl-carrier protein] <-> NAD + cis-dodec-5-enoyl-[acyl-carrier protein] in the cytosol. enoyl-[acyl-carrier-protein] reductase (NADH) (n-C12:1) (EC 1.3.1.9), encoded by NC_019729_1_6474350_6475123.
- H+ + NADPH + trans-3-cis-5-dodecenoyl-[acyl-carrier protein] <-> NADP + cis-dodec-5-enoyl-[acyl-carrier protein] in the cytosol. enoyl-[acyl-carrier-protein] reductase (NADPH) (n-C12:1) (EC 1.3.1.39, 1.3.1.10), encoded by NC_019729_1_6474341_6475099.
- H+ + NADPH + 3-oxo-cis-myristol-7-eoyl-[acyl-carrier protein] <-> NADP + (R)-3-hydroxy-cis-myristol-7-eoyl-[acyl-carrier protein] in the cytosol. 3-oxoacyl-[acyl-carrier-protein] reductase (n-C14:1) (EC 1.1.1.100), encoded by NC_019729_1_5991092_5991823.
- (R)-3-hydroxy-cis-myristol-7-eoyl-[acyl-carrier protein] -> H2O + trans-3-cis-7-myristoleoyl-[acyl-carrier protein] in the cytosol. 3-hydroxyacyl-[acyl-carrier-protein] dehydratase (n-C14:1) (EC 4.2.1.59, 4.2.1.58, 4.2.1.60, 4.2.1.61), no gene assigned.
- H+ + NADH + trans-3-cis-7-myristoleoyl-[acyl-carrier protein] <-> NAD + Tetradecenoyl-ACP in the cytosol. enoyl-[acyl-carrier-protein] reductase (NADH) (n-C14:1) (EC 1.3.1.9), encoded by NC_019729_1_6474350_6475123.
- H+ + NADPH + trans-3-cis-7-myristoleoyl-[acyl-carrier protein] <-> NADP + Tetradecenoyl-ACP in the cytosol. enoyl-[acyl-carrier-protein] reductase (NADPH) (n-C14:1) (EC 1.3.1.39, 1.3.1.10), encoded by NC_019729_1_6474341_6475099.
- H+ + NADPH + 3-oxo-cis-palm-9-eoyl-[acyl-carrier protein] <-> NADP + (R)-3-hydroxy-cis-palm-9-eoyl-[acyl-carrier protein] in the cytosol. 3-oxoacyl-[acyl-carrier-protein] reductase (n-C16:1) (EC 1.1.1.100), encoded by NC_019729_1_5991092_5991823.
- (R)-3-hydroxy-cis-palm-9-eoyl-[acyl-carrier protein] -> H2O + trans-3-cis-9-palmitoleoyl-[acyl-carrier protein] in the cytosol. 3-hydroxyacyl-[acyl-carrier-protein] dehydratase (n-C16:1) (EC 4.2.1.59, 4.2.1.58, 4.2.1.60, 4.2.1.61), no gene assigned.
- H+ + NADH + trans-3-cis-9-palmitoleoyl-[acyl-carrier protein] <-> NAD + Hexadecenoyl-ACP in the cytosol. enoyl-[acyl-carrier-protein] reductase (NADH) (n-C16:1) (EC 1.3.1.9), encoded by NC_019729_1_6474350_6475123.
- H+ + NADPH + trans-3-cis-9-palmitoleoyl-[acyl-carrier protein] <-> NADP + Hexadecenoyl-ACP in the cytosol. enoyl-[acyl-carrier-protein] reductase (NADPH) (n-C16:1) (EC 1.3.1.39, 1.3.1.10), encoded by NC_019729_1_6474341_6475099.
- H+ + NADPH + 3-Oxooctadecanoyl-[acyl-carrier protein] <-> NADP + R-3-Hydroxyoctadecanoyl-acyl-carrierprotein- in the cytosol. 3-oxoacyl-[acyl-carrier-protein] reductase (n-C18:0) (EC 1.1.1.100), encoded by NC_019729_1_5991092_5991823.
- R-3-Hydroxyoctadecanoyl-acyl-carrierprotein- -> H2O + trans-octadec-2-enoyl-[acyl-carrier protein] in the cytosol. 3-hydroxyacyl-[acyl-carrier-protein] dehydratase (n-C18:0) (EC 4.2.1.59, 4.2.1.58, 4.2.1.60, 4.2.1.61), no gene assigned.
- H+ + NADPH + 3-oxo-cis-vacc-11-enoyl-[acyl-carrier protein] <-> NADP + (R)-3-hydroxy-cis-vacc-11-enoyl-[acyl-carrier protein] in the cytosol. 3-oxoacyl-[acyl-carrier-protein] reductase (n-C18:1) (EC 1.1.1.100), encoded by NC_019729_1_5991092_5991823.
- (R)-3-hydroxy-cis-vacc-11-enoyl-[acyl-carrier protein] -> H2O + trans-3-cis-11-vacceoyl-[acyl-carrier protein] in the cytosol. 3-hydroxyacyl-[acyl-carrier-protein] dehydratase (n-C18:1) (EC 4.2.1.59, 4.2.1.58, 4.2.1.60, 4.2.1.61), no gene assigned.
- H+ + NADH + trans-3-cis-11-vacceoyl-[acyl-carrier protein] <-> NAD + Octadecenoyl-ACP in the cytosol. enoyl-[acyl-carrier-protein] reductase (NADH) (n-C18:1) (EC 1.3.1.9), encoded by NC_019729_1_6474350_6475123.
- H+ + NADPH + trans-3-cis-11-vacceoyl-[acyl-carrier protein] <-> NADP + Octadecenoyl-ACP in the cytosol. enoyl-[acyl-carrier-protein] reductase (NADPH) (n-C18:1) (EC 1.3.1.39, 1.3.1.10), encoded by NC_019729_1_6474341_6475099.
- H2O + Octadecanoyl-ACP -> H+ + ACP + ocdca in the cytosol. fatty-acyl-ACP hydrolase (EC 3.1.2.14), no gene assigned.